yeast801 (daiki-ida/FastKnock): Phosphatidylinositol signaling system (part 1 of 2)
Organism: Saccharomyces cerevisiae S288C
216 reactions and 22 genes.

reaction | equation | compartment | EC | gene rule | PMID
4PP-IP5 pyrophosphorylation to 4,5-PP2-IP4 | 4-diphospho-1D-myo-inositol pentakisphosphate + ATP + 2 H+ → 4,5-bis(diphospho)-1D-myo-inositol tetrakisphosphate + ADP + H2O | cytoplasm | 2.7.4.21 | KCS1 | 17412958
5-diphosphoinositol-1,2,3,4,6-pentakisphosphate synthase | ATP + H+ + myo-inositol hexakisphosphate → 5-diphospho-1D-myo-inositol pentakisphosphate + ADP | cytoplasm | 2.7.4.21 | KCS1 | 11956213
6PP-IP5 pyrophosphorylation to 5,6-PP2-IP4 | 6-diphospho-1D-myo-inositol pentakisphosphate + ATP + 2 H+ → 5,6-bis(diphospho)-1D-myo-inositol tetrakisphosphate + ADP + H2O | cytoplasm | 2.7.4.21 | KCS1 | 17412958
diphosphoinositol-1,3,4,6-tetrakisphosphate synthase | ATP + 5 H+ + myo-inositol 1,3,4,5,6-pentakisphosphate + 2 phosphate → 5,6-bis(diphospho)-1D-myo-inositol tetrakisphosphate + ADP + 2 H2O | cytoplasm | 2.7.4.21 | KCS1 | 11956213
myo-inositol 1-phosphatase | 1D-myo-inositol 1-phosphate + H2O → myo-inositol + phosphate | cytoplasm | 3.1.3.25 | INM2 or INM1 | 10844654
CDP-diacylglycerol synthase (1-16:0, 2-16:1), ER membrane | H+ + phosphatidate (1-16:0, 2-16:1) + CTP ⇌ diphosphate + CDP-diacylglycerol (1-16:0, 2-16:1) | endoplasmic reticulum membrane | 2.7.7.41 | CDS1 | 22345606
PI synthase (1-16:0, 2-16:1), ER membrane | CDP-diacylglycerol (1-16:0, 2-16:1) + myo-inositol → H+ + CMP + 1-phosphatidyl-1D-myo-inositol (1-16:0, 2-16:1) | endoplasmic reticulum membrane | 2.7.8.11 | PIS1 | 22345606
CDP-diacylglycerol synthase (1-16:1, 2-16:1), ER membrane | H+ + phosphatidate (1-16:1, 2-16:1) + CTP ⇌ diphosphate + CDP-diacylglycerol (1-16:1, 2-16:1) | endoplasmic reticulum membrane | 2.7.7.41 | CDS1 | 22345606
PI synthase (1-16:1, 2-16:1), ER membrane | CDP-diacylglycerol (1-16:1, 2-16:1) + myo-inositol → H+ + CMP + 1-phosphatidyl-1D-myo-inositol (1-16:1, 2-16:1) | endoplasmic reticulum membrane | 2.7.8.11 | PIS1 | 22345606
CDP-diacylglycerol synthase (1-18:0, 2-16:1), ER membrane | H+ + phosphatidate (1-18:0, 2-16:1) + CTP ⇌ diphosphate + CDP-diacylglycerol (1-18:0, 2-16:1) | endoplasmic reticulum membrane | 2.7.7.41 | CDS1 | 22345606
PI synthase (1-18:0, 2-16:1), ER membrane | CDP-diacylglycerol (1-18:0, 2-16:1) + myo-inositol → H+ + CMP + 1-phosphatidyl-1D-myo-inositol (1-18:0, 2-16:1) | endoplasmic reticulum membrane | 2.7.8.11 | PIS1 | 22345606
CDP-diacylglycerol synthase (1-18:1, 2-16:1), ER membrane | H+ + phosphatidate (1-18:1, 2-16:1) + CTP ⇌ diphosphate + CDP-diacylglycerol (1-18:1, 2-16:1) | endoplasmic reticulum membrane | 2.7.7.41 | CDS1 | 22345606
PI synthase (1-18:1, 2-16:1), ER membrane | CDP-diacylglycerol (1-18:1, 2-16:1) + myo-inositol → H+ + CMP + 1-phosphatidyl-1D-myo-inositol (1-18:1, 2-16:1) | endoplasmic reticulum membrane | 2.7.8.11 | PIS1 | 22345606
CDP-diacylglycerol synthase (1-16:0, 2-18:1), ER membrane | H+ + phosphatidate (1-16:0, 2-18:1) + CTP ⇌ diphosphate + CDP-diacylglycerol (1-16:0, 2-18:1) | endoplasmic reticulum membrane | 2.7.7.41 | CDS1 | 22345606
PI synthase (1-16:0, 2-18:1), ER membrane | CDP-diacylglycerol (1-16:0, 2-18:1) + myo-inositol → H+ + CMP + 1-phosphatidyl-1D-myo-inositol (1-16:0, 2-18:1) | endoplasmic reticulum membrane | 2.7.8.11 | PIS1 | 22345606
CDP-diacylglycerol synthase (1-16:1, 2-18:1), ER membrane | H+ + phosphatidate (1-16:1, 2-18:1) + CTP ⇌ diphosphate + CDP-diacylglycerol (1-16:1, 2-18:1) | endoplasmic reticulum membrane | 2.7.7.41 | CDS1 | 22345606
PI synthase (1-16:1, 2-18:1), ER membrane | CDP-diacylglycerol (1-16:1, 2-18:1) + myo-inositol → H+ + CMP + 1-phosphatidyl-1D-myo-inositol (1-16:1, 2-18:1) | endoplasmic reticulum membrane | 2.7.8.11 | PIS1 | 22345606
CDP-diacylglycerol synthase (1-18:0, 2-18:1), ER membrane | H+ + phosphatidate (1-18:0, 2-18:1) + CTP ⇌ diphosphate + CDP-diacylglycerol (1-18:0, 2-18:1) | endoplasmic reticulum membrane | 2.7.7.41 | CDS1 | 22345606
PI synthase (1-18:0, 2-18:1), ER membrane | CDP-diacylglycerol (1-18:0, 2-18:1) + myo-inositol → H+ + CMP + 1-phosphatidyl-1D-myo-inositol (1-18:0, 2-18:1) | endoplasmic reticulum membrane | 2.7.8.11 | PIS1 | 22345606
CDP-diacylglycerol synthase (1-18:1, 2-18:1), ER membrane | H+ + phosphatidate (1-18:1, 2-18:1) + CTP ⇌ diphosphate + CDP-diacylglycerol (1-18:1, 2-18:1) | endoplasmic reticulum membrane | 2.7.7.41 | CDS1 | 22345606
PI synthase (1-18:1, 2-18:1), ER membrane | CDP-diacylglycerol (1-18:1, 2-18:1) + myo-inositol → H+ + CMP + 1-phosphatidyl-1D-myo-inositol (1-18:1, 2-18:1) | endoplasmic reticulum membrane | 2.7.8.11 | PIS1 | 22345606
CDP-diacylglycerol synthase (1-16:0, 2-16:1), mitochondrial membrane | phosphatidate (1-16:0, 2-16:1) + CTP + H+ ⇌ diphosphate + CDP-diacylglycerol (1-16:0, 2-16:1) | mitochondrial membrane | 2.7.7.41 | CDS1 | 22345606
CDP-diacylglycerol synthase (1-16:1, 2-16:1), mitochondrial membrane | CTP + H+ + phosphatidate (1-16:1, 2-16:1) ⇌ diphosphate + CDP-diacylglycerol (1-16:1, 2-16:1) | mitochondrial membrane | 2.7.7.41 | CDS1 | 22345606
CDP-diacylglycerol synthase (1-18:0, 2-16:1), mitochondrial membrane | CTP + H+ + phosphatidate (1-18:0, 2-16:1) ⇌ diphosphate + CDP-diacylglycerol (1-18:0, 2-16:1) | mitochondrial membrane | 2.7.7.41 | CDS1 | 22345606
CDP-diacylglycerol synthase (1-18:1, 2-16:1), mitochondrial membrane | CTP + H+ + phosphatidate (1-18:1, 2-16:1) ⇌ diphosphate + CDP-diacylglycerol (1-18:1, 2-16:1) | mitochondrial membrane | 2.7.7.41 | CDS1 | 22345606
CDP-diacylglycerol synthase (1-16:0, 2-18:1), mitochondrial membrane | CTP + H+ + phosphatidate (1-16:0, 2-18:1) ⇌ diphosphate + CDP-diacylglycerol (1-16:0, 2-18:1) | mitochondrial membrane | 2.7.7.41 | CDS1 | 22345606
CDP-diacylglycerol synthase (1-16:1, 2-18:1), mitochondrial membrane | CTP + H+ + phosphatidate (1-16:1, 2-18:1) ⇌ diphosphate + CDP-diacylglycerol (1-16:1, 2-18:1) | mitochondrial membrane | 2.7.7.41 | CDS1 | 22345606
phosphatidylinositol 4-kinase (1-16:0, 2-16:1), vacuolar membrane | 1-phosphatidyl-1D-myo-inositol (1-16:0, 2-16:1) + ATP → H+ + ADP + 1-phosphatidyl-1D-myo-inositol 4-phosphate (1-16:0, 2-16:1) | vacuolar membrane | 2.7.1.67 | LSB6 | 22345606
phosphatidylinositol 4-kinase (1-16:1, 2-16:1), vacuolar membrane | ATP + 1-phosphatidyl-1D-myo-inositol (1-16:1, 2-16:1) → H+ + ADP + 1-phosphatidyl-1D-myo-inositol 4-phosphate (1-16:1, 2-16:1) | vacuolar membrane | 2.7.1.67 | LSB6 | 22345606
phosphatidylinositol 4-kinase (1-18:0, 2-16:1), vacuolar membrane | ATP + 1-phosphatidyl-1D-myo-inositol (1-18:0, 2-16:1) → H+ + ADP + 1-phosphatidyl-1D-myo-inositol 4-phosphate (1-18:0, 2-16:1) | vacuolar membrane | 2.7.1.67 | LSB6 | 22345606
phosphatidylinositol 4-kinase (1-18:1, 2-16:1), vacuolar membrane | ATP + 1-phosphatidyl-1D-myo-inositol (1-18:1, 2-16:1) → H+ + ADP + 1-phosphatidyl-1D-myo-inositol 4-phosphate (1-18:1, 2-16:1) | vacuolar membrane | 2.7.1.67 | LSB6 | 22345606
phosphatidylinositol 4-kinase (1-16:0, 2-18:1), vacuolar membrane | ATP + 1-phosphatidyl-1D-myo-inositol (1-16:0, 2-18:1) → H+ + ADP + 1-phosphatidyl-1D-myo-inositol 4-phosphate (1-16:0, 2-18:1) | vacuolar membrane | 2.7.1.67 | LSB6 | 22345606
phosphatidylinositol 4-kinase (1-16:1, 2-18:1), vacuolar membrane | ATP + 1-phosphatidyl-1D-myo-inositol (1-16:1, 2-18:1) → H+ + ADP + 1-phosphatidyl-1D-myo-inositol 4-phosphate (1-16:1, 2-18:1) | vacuolar membrane | 2.7.1.67 | LSB6 | 22345606
phosphatidylinositol 4-kinase (1-18:0, 2-18:1), vacuolar membrane | ATP + 1-phosphatidyl-1D-myo-inositol (1-18:0, 2-18:1) → H+ + ADP + 1-phosphatidyl-1D-myo-inositol 4-phosphate (1-18:0, 2-18:1) | vacuolar membrane | 2.7.1.67 | LSB6 | 22345606
phosphatidylinositol 4-kinase (1-18:1, 2-18:1), vacuolar membrane | ATP + 1-phosphatidyl-1D-myo-inositol (1-18:1, 2-18:1) → H+ + ADP + 1-phosphatidyl-1D-myo-inositol 4-phosphate (1-18:1, 2-18:1) | vacuolar membrane | 2.7.1.67 | LSB6 | 22345606
phosphatidylinositol 4-kinase (1-16:0, 2-16:1), nucleus | ATP + 1-phosphatidyl-1D-myo-inositol (1-16:0, 2-16:1) → ADP + H+ + 1-phosphatidyl-1D-myo-inositol 4-phosphate (1-16:0, 2-16:1) | nucleus | 2.7.1.67 | PIK1 | 22345606
PI 4-P 5-kinase (1-16:0, 2-16:1), nucleus | ATP + 1-phosphatidyl-1D-myo-inositol 4-phosphate (1-16:0, 2-16:1) → ADP + H+ + 1-phosphatidyl-1D-myo-inositol 4,5-bisphosphate (1-16:0, 2-16:1) | nucleus | 2.7.1.68 | MSS4 | 22345606
PI 4,5-P2 phospholipase C (1-16:0, 2-16:1), nucleus | H2O + 1-phosphatidyl-1D-myo-inositol 4,5-bisphosphate (1-16:0, 2-16:1) → 1D-myo-inositol 1,4,5-trisphosphate + H+ + diglyceride (1-16:0, 2-16:1) | nucleus | 3.1.4.11 | PLC1 | 17382260
inositol-1,4,5-triphosphate 6-kinase, nucleus | 1D-myo-inositol 1,4,5-trisphosphate + ATP + H+ → 1D-myo-inositol 1,4,5,6-tetrakisphosphate + ADP | nucleus | 2.7.1.151 | ARG82 | 11956213
inositol-1,4,5,6- tetrakisphosphate 3-kinase, nucleus | 1D-myo-inositol 1,4,5,6-tetrakisphosphate + ATP + H+ → ADP + myo-inositol 1,3,4,5,6-pentakisphosphate | nucleus | 2.7.1.151 | ARG82 | 11956213
inositol-1,3,4,5,6-pentakisphosphate 2-kinase | ATP + H+ + myo-inositol 1,3,4,5,6-pentakisphosphate → ADP + myo-inositol hexakisphosphate | nucleus | 2.7.1.158 | IPK1 | 10960485
inositol-1,4,5-trisphosphate 3-kinase, nucleus | 1D-myo-inositol 1,4,5-trisphosphate + ATP + H+ → 1D-myo-inositol 1,3,4,5-tetrakisphosphate + ADP | nucleus | 2.7.1.151 | ARG82 | 11956213
inositol-1,3,4,5-triphosphate 6-kinase, nucleus | 1D-myo-inositol 1,3,4,5-tetrakisphosphate + ATP + H+ → ADP + myo-inositol 1,3,4,5,6-pentakisphosphate | nucleus | 2.7.1.151 | ARG82 | 11956213
phosphatidylinositol 4-kinase (1-16:1, 2-16:1), nucleus | ATP + 1-phosphatidyl-1D-myo-inositol (1-16:1, 2-16:1) → ADP + H+ + 1-phosphatidyl-1D-myo-inositol 4-phosphate (1-16:1, 2-16:1) | nucleus | 2.7.1.67 | PIK1 | 22345606
PI 4-P 5-kinase (1-16:1, 2-16:1), nucleus | ATP + 1-phosphatidyl-1D-myo-inositol 4-phosphate (1-16:1, 2-16:1) → ADP + H+ + 1-phosphatidyl-1D-myo-inositol 4,5-bisphosphate (1-16:1, 2-16:1) | nucleus | 2.7.1.68 | MSS4 | 22345606
PI 4,5-P2 phospholipase C (1-16:1, 2-16:1), nucleus | H2O + 1-phosphatidyl-1D-myo-inositol 4,5-bisphosphate (1-16:1, 2-16:1) → 1D-myo-inositol 1,4,5-trisphosphate + H+ + diglyceride (1-16:1, 2-16:1) | nucleus | 3.1.4.11 | PLC1 | 17382260
phosphatidylinositol 4-kinase (1-18:0, 2-16:1), nucleus | ATP + 1-phosphatidyl-1D-myo-inositol (1-18:0, 2-16:1) → ADP + H+ + 1-phosphatidyl-1D-myo-inositol 4-phosphate (1-18:0, 2-16:1) | nucleus | 2.7.1.67 | PIK1 | 22345606
PI 4-P 5-kinase (1-18:0, 2-16:1), nucleus | ATP + 1-phosphatidyl-1D-myo-inositol 4-phosphate (1-18:0, 2-16:1) → ADP + H+ + 1-phosphatidyl-1D-myo-inositol 4,5-bisphosphate (1-18:0, 2-16:1) | nucleus | 2.7.1.68 | MSS4 | 22345606
PI 4,5-P2 phospholipase C (1-18:0, 2-16:1), nucleus | H2O + 1-phosphatidyl-1D-myo-inositol 4,5-bisphosphate (1-18:0, 2-16:1) → 1D-myo-inositol 1,4,5-trisphosphate + H+ + diglyceride (1-18:0, 2-16:1) | nucleus | 3.1.4.11 | PLC1 | 17382260
phosphatidylinositol 4-kinase (1-18:1, 2-16:1), nucleus | ATP + 1-phosphatidyl-1D-myo-inositol (1-18:1, 2-16:1) → ADP + H+ + 1-phosphatidyl-1D-myo-inositol 4-phosphate (1-18:1, 2-16:1) | nucleus | 2.7.1.67 | PIK1 | 22345606
PI 4-P 5-kinase (1-18:1, 2-16:1), nucleus | ATP + 1-phosphatidyl-1D-myo-inositol 4-phosphate (1-18:1, 2-16:1) → ADP + H+ + 1-phosphatidyl-1D-myo-inositol 4,5-bisphosphate (1-18:1, 2-16:1) | nucleus | 2.7.1.68 | MSS4 | 22345606
PI 4,5-P2 phospholipase C (1-18:1, 2-16:1), nucleus | H2O + 1-phosphatidyl-1D-myo-inositol 4,5-bisphosphate (1-18:1, 2-16:1) → 1D-myo-inositol 1,4,5-trisphosphate + H+ + diglyceride (1-18:1, 2-16:1) | nucleus | 3.1.4.11 | PLC1 | 17382260
phosphatidylinositol 4-kinase (1-16:0, 2-18:1), nucleus | ATP + 1-phosphatidyl-1D-myo-inositol (1-16:0, 2-18:1) → ADP + H+ + 1-phosphatidyl-1D-myo-inositol 4-phosphate (1-16:0, 2-18:1) | nucleus | 2.7.1.67 | PIK1 | 22345606
PI 4-P 5-kinase (1-16:0, 2-18:1), nucleus | ATP + 1-phosphatidyl-1D-myo-inositol 4-phosphate (1-16:0, 2-18:1) → ADP + H+ + 1-phosphatidyl-1D-myo-inositol 4,5-bisphosphate (1-16:0, 2-18:1) | nucleus | 2.7.1.68 | MSS4 | 22345606
PI 4,5-P2 phospholipase C (1-16:0, 2-18:1), nucleus | H2O + 1-phosphatidyl-1D-myo-inositol 4,5-bisphosphate (1-16:0, 2-18:1) → 1D-myo-inositol 1,4,5-trisphosphate + H+ + diglyceride (1-16:0, 2-18:1) | nucleus | 3.1.4.11 | PLC1 | 17382260
phosphatidylinositol 4-kinase (1-16:1, 2-18:1), nucleus | ATP + 1-phosphatidyl-1D-myo-inositol (1-16:1, 2-18:1) → ADP + H+ + 1-phosphatidyl-1D-myo-inositol 4-phosphate (1-16:1, 2-18:1) | nucleus | 2.7.1.67 | PIK1 | 22345606
PI 4-P 5-kinase (1-16:1, 2-18:1), nucleus | ATP + 1-phosphatidyl-1D-myo-inositol 4-phosphate (1-16:1, 2-18:1) → ADP + H+ + 1-phosphatidyl-1D-myo-inositol 4,5-bisphosphate (1-16:1, 2-18:1) | nucleus | 2.7.1.68 | MSS4 | 22345606
PI 4,5-P2 phospholipase C (1-16:1, 2-18:1), nucleus | H2O + 1-phosphatidyl-1D-myo-inositol 4,5-bisphosphate (1-16:1, 2-18:1) → 1D-myo-inositol 1,4,5-trisphosphate + H+ + diglyceride (1-16:1, 2-18:1) | nucleus | 3.1.4.11 | PLC1 | 17382260
phosphatidylinositol 4-kinase (1-18:0, 2-18:1), nucleus | ATP + 1-phosphatidyl-1D-myo-inositol (1-18:0, 2-18:1) → ADP + H+ + 1-phosphatidyl-1D-myo-inositol 4-phosphate (1-18:0, 2-18:1) | nucleus | 2.7.1.67 | PIK1 | 22345606
PI 4-P 5-kinase (1-18:0, 2-18:1), nucleus | ATP + 1-phosphatidyl-1D-myo-inositol 4-phosphate (1-18:0, 2-18:1) → ADP + H+ + 1-phosphatidyl-1D-myo-inositol 4,5-bisphosphate (1-18:0, 2-18:1) | nucleus | 2.7.1.68 | MSS4 | 22345606
PI 4,5-P2 phospholipase C (1-18:0, 2-18:1), nucleus | H2O + 1-phosphatidyl-1D-myo-inositol 4,5-bisphosphate (1-18:0, 2-18:1) → 1D-myo-inositol 1,4,5-trisphosphate + H+ + diglyceride (1-18:0, 2-18:1) | nucleus | 3.1.4.11 | PLC1 | 17382260
phosphatidylinositol 4-kinase (1-18:1, 2-18:1), nucleus | ATP + 1-phosphatidyl-1D-myo-inositol (1-18:1, 2-18:1) → ADP + H+ + 1-phosphatidyl-1D-myo-inositol 4-phosphate (1-18:1, 2-18:1) | nucleus | 2.7.1.67 | PIK1 | 22345606
PI 4-P 5-kinase (1-18:1, 2-18:1), nucleus | ATP + 1-phosphatidyl-1D-myo-inositol 4-phosphate (1-18:1, 2-18:1) → ADP + H+ + 1-phosphatidyl-1D-myo-inositol 4,5-bisphosphate (1-18:1, 2-18:1) | nucleus | 2.7.1.68 | MSS4 | 22345606
PI 4,5-P2 phospholipase C (1-18:1, 2-18:1), nucleus | H2O + 1-phosphatidyl-1D-myo-inositol 4,5-bisphosphate (1-18:1, 2-18:1) → 1D-myo-inositol 1,4,5-trisphosphate + H+ + diglyceride (1-18:1, 2-18:1) | nucleus | 3.1.4.11 | PLC1 | 17382260
phosphatidylinositol 3-kinase (1-16:0, 2-16:1), vacuolar membrane | 1-phosphatidyl-1D-myo-inositol (1-16:0, 2-16:1) + ATP → H+ + ADP + 1-phosphatidyl-1D-myo-inositol 3-phosphate (1-16:0, 2-16:1) | vacuolar membrane | 2.7.1.137, 2.7.11.1 | VPS15 and VPS34 | 22345606
PI 3-P 5-kinase (1-16:0, 2-16:1), vacuolar membrane | ATP + 1-phosphatidyl-1D-myo-inositol 3-phosphate (1-16:0, 2-16:1) → H+ + ADP + 1-phosphatidyl-1D-myo-inositol 3,5-bisphosphate (1-16:0, 2-16:1) | vacuolar membrane | 2.7.1.150 | FAB1 | 22345606
phosphatidylinositol 3-kinase (1-16:1, 2-16:1), vacuolar membrane | ATP + 1-phosphatidyl-1D-myo-inositol (1-16:1, 2-16:1) → H+ + ADP + 1-phosphatidyl-1D-myo-inositol 3-phosphate (1-16:1, 2-16:1) | vacuolar membrane | 2.7.1.137, 2.7.11.1 | VPS15 and VPS34 | 22345606
PI 3-P 5-kinase (1-16:1, 2-16:1), vacuolar membrane | ATP + 1-phosphatidyl-1D-myo-inositol 3-phosphate (1-16:1, 2-16:1) → H+ + ADP + 1-phosphatidyl-1D-myo-inositol 3,5-bisphosphate (1-16:1, 2-16:1) | vacuolar membrane | 2.7.1.150 | FAB1 | 22345606
phosphatidylinositol 3-kinase (1-18:0, 2-16:1), vacuolar membrane | ATP + 1-phosphatidyl-1D-myo-inositol (1-18:0, 2-16:1) → H+ + ADP + 1-phosphatidyl-1D-myo-inositol 3-phosphate (1-18:0, 2-16:1) | vacuolar membrane | 2.7.1.137, 2.7.11.1 | VPS15 and VPS34 | 22345606
PI 3-P 5-kinase (1-18:0, 2-16:1), vacuolar membrane | ATP + 1-phosphatidyl-1D-myo-inositol 3-phosphate (1-18:0, 2-16:1) → H+ + ADP + 1-phosphatidyl-1D-myo-inositol 3,5-bisphosphate (1-18:0, 2-16:1) | vacuolar membrane | 2.7.1.150 | FAB1 | 22345606
phosphatidylinositol 3-kinase (1-18:1, 2-16:1), vacuolar membrane | ATP + 1-phosphatidyl-1D-myo-inositol (1-18:1, 2-16:1) → H+ + ADP + 1-phosphatidyl-1D-myo-inositol 3-phosphate (1-18:1, 2-16:1) | vacuolar membrane | 2.7.1.137, 2.7.11.1 | VPS15 and VPS34 | 22345606
PI 3-P 5-kinase (1-18:1, 2-16:1), vacuolar membrane | ATP + 1-phosphatidyl-1D-myo-inositol 3-phosphate (1-18:1, 2-16:1) → H+ + ADP + 1-phosphatidyl-1D-myo-inositol 3,5-bisphosphate (1-18:1, 2-16:1) | vacuolar membrane | 2.7.1.150 | FAB1 | 22345606
phosphatidylinositol 3-kinase (1-16:0, 2-18:1), vacuolar membrane | ATP + 1-phosphatidyl-1D-myo-inositol (1-16:0, 2-18:1) → H+ + ADP + 1-phosphatidyl-1D-myo-inositol 3-phosphate (1-16:0, 2-18:1) | vacuolar membrane | 2.7.1.137, 2.7.11.1 | VPS15 and VPS34 | 22345606
PI 3-P 5-kinase (1-16:0, 2-18:1), vacuolar membrane | ATP + 1-phosphatidyl-1D-myo-inositol 3-phosphate (1-16:0, 2-18:1) → H+ + ADP + 1-phosphatidyl-1D-myo-inositol 3,5-bisphosphate (1-16:0, 2-18:1) | vacuolar membrane | 2.7.1.150 | FAB1 | 22345606
phosphatidylinositol 3-kinase (1-16:1, 2-18:1), vacuolar membrane | ATP + 1-phosphatidyl-1D-myo-inositol (1-16:1, 2-18:1) → H+ + ADP + 1-phosphatidyl-1D-myo-inositol 3-phosphate (1-16:1, 2-18:1) | vacuolar membrane | 2.7.1.137, 2.7.11.1 | VPS15 and VPS34 | 22345606
PI 3-P 5-kinase (1-16:1, 2-18:1), vacuolar membrane | ATP + 1-phosphatidyl-1D-myo-inositol 3-phosphate (1-16:1, 2-18:1) → H+ + ADP + 1-phosphatidyl-1D-myo-inositol 3,5-bisphosphate (1-16:1, 2-18:1) | vacuolar membrane | 2.7.1.150 | FAB1 | 22345606
phosphatidylinositol 3-kinase (1-18:0, 2-18:1), vacuolar membrane | ATP + 1-phosphatidyl-1D-myo-inositol (1-18:0, 2-18:1) → H+ + ADP + 1-phosphatidyl-1D-myo-inositol 3-phosphate (1-18:0, 2-18:1) | vacuolar membrane | 2.7.1.137, 2.7.11.1 | VPS15 and VPS34 | 22345606
PI 3-P 5-kinase (1-18:0, 2-18:1), vacuolar membrane | ATP + 1-phosphatidyl-1D-myo-inositol 3-phosphate (1-18:0, 2-18:1) → H+ + ADP + 1-phosphatidyl-1D-myo-inositol 3,5-bisphosphate (1-18:0, 2-18:1) | vacuolar membrane | 2.7.1.150 | FAB1 | 22345606
phosphatidylinositol 3-kinase (1-18:1, 2-18:1), vacuolar membrane | ATP + 1-phosphatidyl-1D-myo-inositol (1-18:1, 2-18:1) → H+ + ADP + 1-phosphatidyl-1D-myo-inositol 3-phosphate (1-18:1, 2-18:1) | vacuolar membrane | 2.7.1.137, 2.7.11.1 | VPS15 and VPS34 | 22345606
PI 3-P 5-kinase (1-18:1, 2-18:1), vacuolar membrane | ATP + 1-phosphatidyl-1D-myo-inositol 3-phosphate (1-18:1, 2-18:1) → H+ + ADP + 1-phosphatidyl-1D-myo-inositol 3,5-bisphosphate (1-18:1, 2-18:1) | vacuolar membrane | 2.7.1.150 | FAB1 | 22345606
PI 4,5-P2 phospholipase C (1-16:0, 2-16:1), cytoplasm | H2O + 1-phosphatidyl-1D-myo-inositol 4,5-bisphosphate (1-16:0, 2-16:1) → H+ + diglyceride (1-16:0, 2-16:1) + 1D-myo-inositol 1,4,5-trisphosphate | cytoplasm | 3.1.4.11 | PLC1 | 17382260
PI 4,5-P2 phospholipase C (1-16:1, 2-16:1), cytoplasm | H2O + 1-phosphatidyl-1D-myo-inositol 4,5-bisphosphate (1-16:1, 2-16:1) → H+ + 1D-myo-inositol 1,4,5-trisphosphate + diglyceride (1-16:1, 2-16:1) | cytoplasm | 3.1.4.11 | PLC1 | 17382260
PI 4,5-P2 phospholipase C (1-18:0, 2-16:1), cytoplasm | H2O + 1-phosphatidyl-1D-myo-inositol 4,5-bisphosphate (1-18:0, 2-16:1) → H+ + 1D-myo-inositol 1,4,5-trisphosphate + diglyceride (1-18:0, 2-16:1) | cytoplasm | 3.1.4.11 | PLC1 | 17382260
PI 4,5-P2 phospholipase C (1-18:1, 2-16:1), cytoplasm | H2O + 1-phosphatidyl-1D-myo-inositol 4,5-bisphosphate (1-18:1, 2-16:1) → H+ + 1D-myo-inositol 1,4,5-trisphosphate + diglyceride (1-18:1, 2-16:1) | cytoplasm | 3.1.4.11 | PLC1 | 17382260
PI 4,5-P2 phospholipase C (1-16:0, 2-18:1), cytoplasm | H2O + 1-phosphatidyl-1D-myo-inositol 4,5-bisphosphate (1-16:0, 2-18:1) → H+ + 1D-myo-inositol 1,4,5-trisphosphate + diglyceride (1-16:0, 2-18:1) | cytoplasm | 3.1.4.11 | PLC1 | 17382260
PI 4,5-P2 phospholipase C (1-16:1, 2-18:1), cytoplasm | H2O + 1-phosphatidyl-1D-myo-inositol 4,5-bisphosphate (1-16:1, 2-18:1) → H+ + 1D-myo-inositol 1,4,5-trisphosphate + diglyceride (1-16:1, 2-18:1) | cytoplasm | 3.1.4.11 | PLC1 | 17382260
PI 4,5-P2 phospholipase C (1-18:0, 2-18:1), cytoplasm | H2O + 1-phosphatidyl-1D-myo-inositol 4,5-bisphosphate (1-18:0, 2-18:1) → H+ + 1D-myo-inositol 1,4,5-trisphosphate + diglyceride (1-18:0, 2-18:1) | cytoplasm | 3.1.4.11 | PLC1 | 17382260
PI 4,5-P2 phospholipase C (1-18:1, 2-18:1), cytoplasm | H2O + 1-phosphatidyl-1D-myo-inositol 4,5-bisphosphate (1-18:1, 2-18:1) → H+ + 1D-myo-inositol 1,4,5-trisphosphate + diglyceride (1-18:1, 2-18:1) | cytoplasm | 3.1.4.11 | PLC1 | 17382260
PI 3-P phosphatase (1-16:0, 2-16:1), ER membrane | H2O + 1-phosphatidyl-1D-myo-inositol 3-phosphate (1-16:0, 2-16:1) → phosphate + 1-phosphatidyl-1D-myo-inositol (1-16:0, 2-16:1) | endoplasmic reticulum membrane | 3.1.3.- | SAC1 | 22345606
PI 3-P phosphatase (1-16:1, 2-16:1), ER membrane | H2O + 1-phosphatidyl-1D-myo-inositol 3-phosphate (1-16:1, 2-16:1) → phosphate + 1-phosphatidyl-1D-myo-inositol (1-16:1, 2-16:1) | endoplasmic reticulum membrane | 3.1.3.- | SAC1 | 22345606
PI 3-P phosphatase (1-18:0, 2-16:1), ER membrane | H2O + 1-phosphatidyl-1D-myo-inositol 3-phosphate (1-18:0, 2-16:1) → phosphate + 1-phosphatidyl-1D-myo-inositol (1-18:0, 2-16:1) | endoplasmic reticulum membrane | 3.1.3.- | SAC1 | 22345606
PI 3-P phosphatase (1-18:1, 2-16:1), ER membrane | H2O + 1-phosphatidyl-1D-myo-inositol 3-phosphate (1-18:1, 2-16:1) → phosphate + 1-phosphatidyl-1D-myo-inositol (1-18:1, 2-16:1) | endoplasmic reticulum membrane | 3.1.3.- | SAC1 | 22345606
PI 3-P phosphatase (1-16:0, 2-18:1), ER membrane | H2O + 1-phosphatidyl-1D-myo-inositol 3-phosphate (1-16:0, 2-18:1) → phosphate + 1-phosphatidyl-1D-myo-inositol (1-16:0, 2-18:1) | endoplasmic reticulum membrane | 3.1.3.- | SAC1 | 22345606
PI 3-P phosphatase (1-16:1, 2-18:1), ER membrane | H2O + 1-phosphatidyl-1D-myo-inositol 3-phosphate (1-16:1, 2-18:1) → phosphate + 1-phosphatidyl-1D-myo-inositol (1-16:1, 2-18:1) | endoplasmic reticulum membrane | 3.1.3.- | SAC1 | 22345606
PI 3-P phosphatase (1-18:0, 2-18:1), ER membrane | H2O + 1-phosphatidyl-1D-myo-inositol 3-phosphate (1-18:0, 2-18:1) → phosphate + 1-phosphatidyl-1D-myo-inositol (1-18:0, 2-18:1) | endoplasmic reticulum membrane | 3.1.3.- | SAC1 | 22345606
PI 3-P phosphatase (1-18:1, 2-18:1), ER membrane | H2O + 1-phosphatidyl-1D-myo-inositol 3-phosphate (1-18:1, 2-18:1) → phosphate + 1-phosphatidyl-1D-myo-inositol (1-18:1, 2-18:1) | endoplasmic reticulum membrane | 3.1.3.- | SAC1 | 22345606
PI 3-P phosphatase (1-16:0, 2-16:1), Golgi membrane | H2O + 1-phosphatidyl-1D-myo-inositol 3-phosphate (1-16:0, 2-16:1) → phosphate + 1-phosphatidyl-1D-myo-inositol (1-16:0, 2-16:1) | Golgi membrane | 3.1.3.- | SAC1 | 22345606
phosphatidylinositol 4-kinase (1-16:0, 2-16:1), Golgi membrane | 1-phosphatidyl-1D-myo-inositol (1-16:0, 2-16:1) + ATP → H+ + ADP + 1-phosphatidyl-1D-myo-inositol 4-phosphate (1-16:0, 2-16:1) | Golgi membrane | 2.7.1.67 | FRQ1 and PIK1 | 22345606
PI 4-P phosphatase (1-16:0, 2-16:1), Golgi membrane | H2O + 1-phosphatidyl-1D-myo-inositol 4-phosphate (1-16:0, 2-16:1) → phosphate + 1-phosphatidyl-1D-myo-inositol (1-16:0, 2-16:1) | Golgi membrane | 3.1.3.- | SAC1 | 22345606
PI 3-P phosphatase (1-16:1, 2-16:1), Golgi membrane | H2O + 1-phosphatidyl-1D-myo-inositol 3-phosphate (1-16:1, 2-16:1) → phosphate + 1-phosphatidyl-1D-myo-inositol (1-16:1, 2-16:1) | Golgi membrane | 3.1.3.- | SAC1 | 22345606
phosphatidylinositol 4-kinase (1-16:1, 2-16:1), Golgi membrane | ATP + 1-phosphatidyl-1D-myo-inositol (1-16:1, 2-16:1) → H+ + ADP + 1-phosphatidyl-1D-myo-inositol 4-phosphate (1-16:1, 2-16:1) | Golgi membrane | 2.7.1.67 | FRQ1 and PIK1 | 22345606
PI 4-P phosphatase (1-16:1, 2-16:1), Golgi membrane | H2O + 1-phosphatidyl-1D-myo-inositol 4-phosphate (1-16:1, 2-16:1) → phosphate + 1-phosphatidyl-1D-myo-inositol (1-16:1, 2-16:1) | Golgi membrane | 3.1.3.- | SAC1 | 22345606
PI 3-P phosphatase (1-18:0, 2-16:1), Golgi membrane | H2O + 1-phosphatidyl-1D-myo-inositol 3-phosphate (1-18:0, 2-16:1) → phosphate + 1-phosphatidyl-1D-myo-inositol (1-18:0, 2-16:1) | Golgi membrane | 3.1.3.- | SAC1 | 22345606
phosphatidylinositol 4-kinase (1-18:0, 2-16:1), Golgi membrane | ATP + 1-phosphatidyl-1D-myo-inositol (1-18:0, 2-16:1) → H+ + ADP + 1-phosphatidyl-1D-myo-inositol 4-phosphate (1-18:0, 2-16:1) | Golgi membrane | 2.7.1.67 | FRQ1 and PIK1 | 22345606
PI 4-P phosphatase (1-18:0, 2-16:1), Golgi membrane | H2O + 1-phosphatidyl-1D-myo-inositol 4-phosphate (1-18:0, 2-16:1) → phosphate + 1-phosphatidyl-1D-myo-inositol (1-18:0, 2-16:1) | Golgi membrane | 3.1.3.- | SAC1 | 22345606
PI 3-P phosphatase (1-18:1, 2-16:1), Golgi membrane | H2O + 1-phosphatidyl-1D-myo-inositol 3-phosphate (1-18:1, 2-16:1) → phosphate + 1-phosphatidyl-1D-myo-inositol (1-18:1, 2-16:1) | Golgi membrane | 3.1.3.- | SAC1 | 22345606
phosphatidylinositol 4-kinase (1-18:1, 2-16:1), Golgi membrane | ATP + 1-phosphatidyl-1D-myo-inositol (1-18:1, 2-16:1) → H+ + ADP + 1-phosphatidyl-1D-myo-inositol 4-phosphate (1-18:1, 2-16:1) | Golgi membrane | 2.7.1.67 | FRQ1 and PIK1 | 22345606
PI 4-P phosphatase (1-18:1, 2-16:1), Golgi membrane | H2O + 1-phosphatidyl-1D-myo-inositol 4-phosphate (1-18:1, 2-16:1) → phosphate + 1-phosphatidyl-1D-myo-inositol (1-18:1, 2-16:1) | Golgi membrane | 3.1.3.- | SAC1 | 22345606
PI 3-P phosphatase (1-16:0, 2-18:1), Golgi membrane | H2O + 1-phosphatidyl-1D-myo-inositol 3-phosphate (1-16:0, 2-18:1) → phosphate + 1-phosphatidyl-1D-myo-inositol (1-16:0, 2-18:1) | Golgi membrane | 3.1.3.- | SAC1 | 22345606
phosphatidylinositol 4-kinase (1-16:0, 2-18:1), Golgi membrane | ATP + 1-phosphatidyl-1D-myo-inositol (1-16:0, 2-18:1) → H+ + ADP + 1-phosphatidyl-1D-myo-inositol 4-phosphate (1-16:0, 2-18:1) | Golgi membrane | 2.7.1.67 | FRQ1 and PIK1 | 22345606
PI 4-P phosphatase (1-16:0, 2-18:1), Golgi membrane | H2O + 1-phosphatidyl-1D-myo-inositol 4-phosphate (1-16:0, 2-18:1) → phosphate + 1-phosphatidyl-1D-myo-inositol (1-16:0, 2-18:1) | Golgi membrane | 3.1.3.- | SAC1 | 22345606
PI 3-P phosphatase (1-16:1, 2-18:1), Golgi membrane | H2O + 1-phosphatidyl-1D-myo-inositol 3-phosphate (1-16:1, 2-18:1) → phosphate + 1-phosphatidyl-1D-myo-inositol (1-16:1, 2-18:1) | Golgi membrane | 3.1.3.- | SAC1 | 22345606
phosphatidylinositol 4-kinase (1-16:1, 2-18:1), Golgi membrane | ATP + 1-phosphatidyl-1D-myo-inositol (1-16:1, 2-18:1) → H+ + ADP + 1-phosphatidyl-1D-myo-inositol 4-phosphate (1-16:1, 2-18:1) | Golgi membrane | 2.7.1.67 | FRQ1 and PIK1 | 22345606